AGORA 1.03 Pantoea agglomerans IG1: Citric acid cycle
Organism: Pantoea agglomerans IG1
26 reactions and 31 genes.

- FADH2 + Ubiquinone-8 <=> FAD + Ubiquinol-8 in the cytosol. succinate dehyrdogenase, encoded by (g.24285.CDS.2317 and g.24285.CDS.2459) or g.24285.CDS.1982 or g.24285.CDS.2859.
- 3-Carboxy-1-hydroxypropyl-ThPP + lipoamide <=> S-Succinyldihydrolipoamide + Thiamine diphosphate in the cytosol. 3-Carboxy-1-hydroxypropyl-ThPP:lipoamide, encoded by g.24285.CDS.2178.
- 2-Oxoglutarate + H+ + Thiamine diphosphate => 3-Carboxy-1-hydroxypropyl-ThPP + CO2 in the cytosol. 2-oxoglutarate dehydrogenase, encoded by g.24285.CDS.2178.
- Citrate <=> Isocitrate in the cytosol. Aconitase (EC 4.2.1.3), encoded by 1110694.4.peg.3691 or 1110694.4.peg.941.
- cis-Aconitate + H2O <=> Isocitrate in the cytosol. aconitase (half-reaction B, Isocitrate hydro-lyase) (EC 4.2.1.3), encoded by g.24285.CDS.2991 or (g.24285.CDS.1616 and unknown gene).
- Isocitrate + NADP+ => 2-Oxoglutarate + CO2 + NADPH in the cytosol. Isocitrate Dehydrogenase (NADP), encoded by 1110694.4.peg.369.
- Isocitrate => glyoxylate + Succinate in the cytosol. Isocitrate lyase (EC 4.1.3.1), encoded by 1110694.4.peg.4361 or 1110694.4.peg.4362.
- FAD + Succinate <=> FADH2 + Fumarate in the cytosol. succinate dehydrogenase (EC 1.3.5.1), encoded by g.24285.CDS.1982 or g.24285.CDS.2859 or (g.24285.CDS.2317 and unknown gene and g.24285.CDS.2459) or g.24285.CDS.1178.
- Fumarate + Menaquinol 8 => Menaquinone 8 + Succinate in the cytosol. fumarate reductase, encoded by 1110694.4.peg.2713 and 1110694.4.peg.2714 and 1110694.4.peg.2715 and 1110694.4.peg.2716.
- (S)-malate(2-) + Menaquinone 8 => Menaquinol 8 + Oxaloacetate in the cytosol. Malate dehydrogenase (menaquinone 8 as acceptor), encoded by 1110694.4.peg.1060 or 1110694.4.peg.3034.
- Acetyl-CoA + H2O + Oxaloacetate => Citrate + CoA + H+ in the cytosol. citrate synthase (EC 2.3.3.1, 2.3.3.16, 2.3.3.3), no gene assigned.
- Citrate <=> cis-Aconitate + H2O in the cytosol. aconitase (half-reaction A, Citrate hydro-lyase) (EC 4.2.1.3), encoded by g.24285.CDS.2991 or (g.24285.CDS.1616 and unknown gene).
- Citrate + CoA + H+ <=> Acetyl-CoA + H2O + Oxaloacetate in the cytosol. Oxaloacetate synthase, reversible, encoded by 1110694.4.peg.2712.
- (S)-malate(2-) + NAD+ <=> H+ + NADH + Oxaloacetate in the cytosol. Malate Dehydrogenase (EC 1.1.1.299, 1.1.1.37), encoded by 1110694.4.peg.2363.
- ITP(3-) + Oxaloacetate => CO2 + IDP(3-) + Phosphoenolpyruvate in the cytosol. ITP oxaloacetate carboxy lyase adding ITP phosphoenolpyruvate forming, irreversible, encoded by g.24285.CDS.4141.
- ATP + Oxaloacetate => ADP + CO2 + Phosphoenolpyruvate in the cytosol. phosphoenolpyruvate carboxykinase (EC 4.1.1.49), encoded by 1110694.4.peg.3184.
- Menaquinone 8 + Succinate => Fumarate + Menaquinol 8 in the cytosol. succinate dehydrogenase (irreversible) (menaquinone8), encoded by 1110694.4.peg.2713 and 1110694.4.peg.2714 and 1110694.4.peg.2715 and 1110694.4.peg.2716.
- 2-Demethylmenaquinol 8 + Fumarate => 2-Demethylmenaquinone 8 + Succinate in the cytosol. fumarate reductase (EC 1.3.99.1), encoded by 1110694.4.peg.2713 and 1110694.4.peg.2714 and 1110694.4.peg.2715 and 1110694.4.peg.2716.
- Ubiquinone-8 + Succinate => Fumarate + Ubiquinol-8 in the cytosol. succinate dehydrogenase (irreversible), encoded by 1110694.4.peg.2713 and 1110694.4.peg.2714 and 1110694.4.peg.2715 and 1110694.4.peg.2716.
- Fumarate + Ubiquinol-8 => Ubiquinone-8 + Succinate in the cytosol. fumarate reductase, no gene assigned.
- ATP + CoA + Succinate <=> ADP + phosphate + Succinyl-CoA in the cytosol. succinyl-CoA synthetase (ADP-forming) (EC 6.2.1.5), encoded by 1110694.4.peg.2719 or 1110694.4.peg.2720.
- dihydrolipoamide + Succinyl-CoA => S-Succinyldihydrolipoamide + CoA in the cytosol. succinyl-CoA:enzyme N6-(dihydrolipoyl)lysine S-succinyltransferase, irreversible, encoded by g.24285.CDS.2018.
- Fumarate + H2O <=> (S)-malate(2-) in the cytosol. Fumarase (EC 4.2.1.2), encoded by 1110694.4.peg.1054 or 1110694.4.peg.701.
- FAD + (S)-malate(2-) => FADH2 + Oxaloacetate in the cytosol. (S)-Malate:FAD oxidoreductase, irreversible, encoded by g.24285.CDS.3413 or g.24285.CDS.1033.
- (S)-malate(2-) + Ubiquinone-8 => Oxaloacetate + Ubiquinol-8 in the cytosol. Malate dehydrogenase (ubiquinone 8 as acceptor), encoded by 1110694.4.peg.1060 or 1110694.4.peg.3034.
- (S)-malate(2-) + NAD+ => CO2 + NADH + pyruvate in the cytosol. malic enzyme (NAD) (EC 1.1.1.38, 1.1.1.39), encoded by g.24285.CDS.2265.